One subsystem of 1952454.0 (lanl/friendlyNets), a genome-scale metabolic model of Prevotellaceae bacterium UBA1633: 12 reactions and 10 genes.
The model file names no subsystems; reactions are grouped by the subsystem or pathway that their identifiers have in BiGG, VMH, KEGG or MetaCyc, so a group may be only a fragment of its pathway.

reaction | equation | compartment | EC | gene rule | PMID
D-Fructose 1-phosphate D-glyceraldehyde-3-phosphate-lyase | D-fructose-1-phosphate <=> D-Glyceraldehyde + Glycerone-phosphate | cytosol | 4.1.2.13 | MCI7776956.1 | -
L-Rhamnulose-1-phosphate lactaldehyde-lyase | L-Rhamnulose 1-phosphate <=> Glycerone-phosphate + L-Lactaldehyde | cytosol | 4.1.2.19 | MCI7777609.1 | -
GDP-L-fucose:NADP+ 4-oxidoreductase (3,5-epimerizing) | GDP-L-fucose + NADP <=> NADPH + H+ + GDP-4-dehydro-D-rhamnose | cytosol | 1.1.1.271 | MCI7777380.1 | -
L-Rhamnose ketol-isomerase | L-Rhamnose <=> L-Rhamnulose | cytosol | 5.3.1.14 | MCI7777611.1 | -
ATP:L-rhamnulose 1-phosphotransferase | L-Rhamnulose + ATP => L-Rhamnulose 1-phosphate + ADP + H+ | cytosol | 2.7.1.5 | MCI7777612.1 | -
L-Rhamnose ketol-isomerase | beta-L-Rhamnose <=> L-Rhamnulose | cytosol | 5.3.1.14 | MCI7777611.1 | -
L-Rhamnose ketol-isomerase | alpha-L-Rhamnose <=> L-Rhamnulose | cytosol | 5.3.1.14 | MCI7777611.1 | -
D-Mannose 6-phosphate 1,6-phosphomutase | D-mannose-6-phosphate <=> D-Mannose1-phosphate | cytosol | 5.4.2.8 | MCI7777929.1 | -
GTP:alpha-D-mannose-1-phosphate guanylyltransferase | D-Mannose1-phosphate + GTP => PPi + GDP-mannose | cytosol | 2.7.7.13 | MCI7777615.1 or MCI7777483.1 | -
GDP-mannose 4,6-hydro-lyase (GDP-4-dehydro-6-deoxy-D-mannose-forming) | GDP-mannose => H2O + GDP-4-dehydro-D-rhamnose | cytosol | 4.2.1.47 | MCI7777379.1 or MCI7777614.1 | -
GDP:D-mannose-1-phosphate guanylyltransferase | GDP + D-Mannose1-phosphate => Phosphate + GDP-mannose | cytosol | 2.7.7.22 | MCI7777615.1 or MCI7777483.1 | -
D-mannose-6-phosphate aldose-ketose-isomerase | D-mannose-6-phosphate => 6-O-phosphonato-beta-D-fructofuranose | cytosol | 5.3.1.8 | - | -

Genes: MCI7777379.1, MCI7777614.1, MCI7777615.1, MCI7777483.1, MCI7777612.1, MCI7776956.1, MCI7777380.1, MCI7777611.1, MCI7777609.1, MCI7777929.1

Subsystem: Fructose and mannose metabolism